One subsystem of Buchnera_aphidicola_str._APS_(Acyrthosiphon_pisum)_SEED_model (yw595/SEED), a genome-scale metabolic model of Buchnera aphidicola str. APS (Acyrthosiphon pisum): 11 reactions and 8 genes.

reaction | equation | compartment | EC | gene rule | PMID
P1,P4-Bis(5'-nucleosyl)-tetraphosphate nucleotidohydrolase | H2O + UppppU → UTP + UMP | cytosol | 3.6.1.17 | peg.343 | -
UTP:ammonia ligase(ADP-forming) | H2O + ATP + L-Glutamine + UTP → ADP + Phosphate + L-Glutamate + CTP + 2 H+ | cytosol | 6.3.4.2 | peg.396 | -
CTP aminohydrolase | H2O + CTP + H+ → NH3 + UTP | cytosol | 3.5.4.13 | peg.109 | -
UTP:ammonia ligase(ADP-forming) | ATP + NH3 + UTP ⇌ ADP + Phosphate + CTP + 2 H+ | cytosol | 6.3.4.2 | peg.396 | -
ATP:CMP phosphotransferase | ATP + CMP ⇌ ADP + CDP | cytosol | 2.7.4.14, 2.7.4.25 | peg.583 | -
5,10-Methylenetetrahydrofolate:dUMP C-methyltransferase | 5-10-Methylenetetrahydrofolate + dUMP → dTMP + Dihydrofolate | cytosol | 2.1.1.45 | peg.420 | -
ATP:dTMP phosphotransferase | ATP + dTMP ⇌ ADP + dTDP | cytosol | 2.7.4.9 | peg.339 | -
deoxyuridine:orthophosphate 2-deoxy-D-ribosyltransferase | Phosphate + H+ + Deoxyuridine ⇌ Uracil + deoxyribose-1-phosphate | cytosol | 2.4.2.1 | peg.515 | -
TRDR | NADPH + H+ + trdox ⇌ NADP + trdrd | cytosol | 1.8.1.9 | peg.304 | -
ATP:CMP phosphotransferase | ATP + dCMP ⇌ ADP + dCDP | cytosol | 2.7.4.14, 2.7.4.25 | peg.583 | -
dCTP aminohydrolase | H2O + H+ + dCTP → NH3 + dUTP | cytosol | 3.5.4.13 | peg.109 | -

Subsystem: pyrimidine conversions